A KEGG organism pathway
Organism: Xylella fastidiosa Hib4 (Prokaryotes > Bacteria > other Gammaproteobacteria > Xylella)
The steps and any description are KEGG's general ones. This genome's genes are matched to them by orthology.

Reaction sequence 1:
1. L-Glutamate => N-Acetyl-L-glutamate. Acetyl-CoA + L-Glutamate <=> CoA + N-Acetyl-L-glutamate (R00259, EC 2.3.1.1). Catalysed by bifunctional N-acetylglutamate synthase/kinase: XFHB_10435.
2. N-Acetyl-L-glutamate => N-Acetyl-L-glutamate 5-phosphate. ATP + N-Acetyl-L-glutamate <=> ADP + N-Acetyl-L-glutamate 5-phosphate (R02649, EC 2.7.2.8). Catalysed by bifunctional N-acetylglutamate synthase/kinase: XFHB_10435.
3. N-Acetyl-L-glutamate 5-phosphate => N-Acetyl-L-glutamate 5-semialdehyde. N-Acetyl-L-glutamate 5-semialdehyde + Orthophosphate + NADP+ <=> N-Acetyl-L-glutamate 5-phosphate + NADPH + H+ (R03443, EC 1.2.1.38). Catalysed by N-acetyl-gamma-glutamyl-phosphate reductase: XFHB_10430.
4. N-Acetyl-L-glutamate 5-semialdehyde => N-Acetylornithine. N-Acetylornithine + 2-Oxoglutarate <=> N-Acetyl-L-glutamate 5-semialdehyde + L-Glutamate (R02283, EC 2.6.1.11). Catalysed by acetylornithine/N-succinyldiaminopimelate aminotransferase: XFHB_04040.
5. N-Acetylornithine + Carbamoyl phosphate => N-Acetyl-L-citrulline. Carbamoyl phosphate + N-Acetylornithine <=> Orthophosphate + N-Acetyl-L-citrulline (R07245, EC 2.1.3.9). Catalysed by N-acetylornithine carbamoyltransferase: XFHB_10450.
6. N-Acetyl-L-citrulline => L-Citrulline. N-Acetyl-L-citrulline + H2O <=> Acetate + L-Citrulline (R09107, EC 3.5.1.16). Catalysed by acetylornithine deacetylase: XFHB_10440.
7. L-Citrulline + L-Aspartate => N-(L-Arginino)succinate. ATP + L-Citrulline + L-Aspartate <=> AMP + Diphosphate + N-(L-Arginino)succinate (R01954, EC 6.3.4.5). Catalysed by argininosuccinate synthase: XFHB_10445.
8. N-(L-Arginino)succinate => L-Arginine + Fumarate. N-(L-Arginino)succinate <=> Fumarate + L-Arginine (R01086, EC 4.3.2.1). Catalysed by argininosuccinate lyase: argH (XFHB_10425).

Reaction sequence 2 (genes listed for only part of it):
1. Ammonia => L-Glutamine. ATP + L-Glutamate + Ammonia <=> ADP + Orthophosphate + L-Glutamine (R00253, EC 6.3.1.2). Catalysed by glutamine synthetase: glnA (XFHB_06115).
2. L-Glutamine => Carbamoyl phosphate. 2 ATP + L-Glutamine + HCO3- + H2O <=> 2 ADP + Orthophosphate + L-Glutamate + Carbamoyl phosphate (R00575, EC 6.3.5.5). Catalysed by carbamoyl-phosphate synthase large subunit: carB (XFHB_10035); carbamoyl-phosphate synthase small subunit: carA (XFHB_10040).
3. Carbamoyl phosphate => L-Citrulline. Reaction R01398. No gene is listed for this step.
4. L-Citrulline => N-(L-Arginino)succinate. Reaction R01954 (XFHB_10445), as in step 7 of reaction sequence 1.
5. N-(L-Arginino)succinate => L-Arginine. Reaction R01086 (argH), as in step 8 of reaction sequence 1.
6. L-Arginine => CO2 + Ammonia. Reaction R13308. No gene is listed for this step.

Further reactions:
* N-Acetylornithine => L-Ornithine. N-Acetylornithine + H2O <=> Acetate + L-Ornithine (R00669, EC 3.5.1.16). Catalysed by acetylornithine deacetylase: XFHB_10440.
* L-Glutamate <=> Ammonia. L-Glutamate + NAD+ + H2O <=> 2-Oxoglutarate + Ammonia + NADH + H+ (R00243, EC 1.4.1.2). Catalysed by glutamate dehydrogenase: XFHB_04780.
* L-Glutamine => Ammonia. L-Glutamine + H2O <=> L-Glutamate + Ammonia (R00256, EC 6.3.5.5). Catalysed by carbamoyl-phosphate synthase large subunit: carB; carbamoyl-phosphate synthase small subunit: carA.
* 2-Oxoglutarate => L-Glutamate. L-Alanine + 2-Oxoglutarate <=> Pyruvate + L-Glutamate (R00258, EC 2.6.1.2). Catalysed by alanine-synthesizing transaminase: XFHB_03170.

This pathway is Arginine biosynthesis - Xylella fastidiosa Hib4.
KEGG pathway xfh00220
Class: Metabolism > Amino acid metabolism

Modules complete in this genome:
* Ornithine biosynthesis, glutamate => ornithine (M00028)
* Arginine biosynthesis, glutamate => acetylcitrulline => arginine (M00845)
